Fructose and mannose metabolism in Escherichia coli KTE64
Subsystem of AGORA2 Escherichia coli KTE64, a genome-scale metabolic model of Escherichia coli KTE64, version 2.01. It holds 30 reactions and 53 genes.

1. alpha-D-mannosyl-3-phosphoglycerate phosphohydrolase
   2-(alpha-D-Mannosyl)-3-phosphoglycerate + Water ⇌ proton + 2(alpha-D-Mannosyl)-D-glycerate + hydrogenphosphate  (cytosol)
   Genes: WP_000213425.1

2. ATP:erythritol 4-phosphotransferase
   ATP + Erythritol ⇌ ADP + D-Erythritol 4-phosphate  (cytosol)
   Genes: WP_000136788.1 or A1U1_RS04130

3. Fructose-2, 6-Bisphosphate 2-Phosphatase, EC 3.1.3.46
   beta-D-fructofuranose 2,6-bisphosphate(4-) + Water → D-Fructose 6-phosphate + hydrogenphosphate  (cytosol)
   Genes: A1U1_RS22540
   KEGG R02731; MetaNetX MNXR99466

4. ADP:D-fructose-6-phosphate 1-phosphotransferase
   ADP + D-Fructose 6-phosphate ⇌ AMP + D-Fructose 1,6-bisphosphate + proton  (cytosol)
   Genes: WP_001300603.1 or A1U1_RS05150 or WP_000621656.1

5. mannitol-1-phosphate 5-dehydrogenase, EC 1.1.1.17
   D-Mannitol 1-phosphate + Nicotinamide adenine dinucleotide ⇌ D-Fructose 6-phosphate + proton + Nicotinamide adenine dinucleotide - reduced  (cytosol)
   Genes: (WP_016240292.1 or WP_071525045.1 or A1U1_RS06060 or WP_071528413.1) or (WP_071525045.1 or WP_016240292.1 or WP_071528413.1 or A1U1_RS06060)
   MetaNetX MNXR83262

6. Mannose-6-Phosphate Isomerase, EC 5.3.1.8
   D-Mannose 6-phosphate ⇌ D-Fructose 6-phosphate  (cytosol)
   Genes: A1U1_RS14170 or WP_001170674.1 or A1U1_RS14280 or A1U1_RS16595
   KEGG R01819; MetaNetX MNXR101382

7. sorbitol-6-phosphate dehydrogenase, EC 1.1.1.140
   Nicotinamide adenine dinucleotide + D-Sorbitol 6-phosphate ⇌ D-Fructose 6-phosphate + proton + Nicotinamide adenine dinucleotide - reduced  (cytosol)
   Genes: A1U1_RS10500 or A1U1_RS10500
   MetaNetX MNXR84172

8. L-fucose isomerase, EC 5.3.1.25
   L-fucose ⇌ L-fuculose  (cytosol)
   Genes: A1U1_RS09990 or WP_000724176.1
   MetaNetX MNXR2192

9. L-fuculokinase, EC 2.7.1.51
   ATP + L-fuculose → ADP + L-Fuculose 1-phosphate + proton  (cytosol)
   Genes: WP_000808374.1 or A1U1_RS09985
   MetaNetX MNXR2193

10. L-fuculose 1-phosphate aldolase, EC 4.1.2.17
   L-Fuculose 1-phosphate ⇌ Dihydroxyacetone phosphate + (S)-lactaldehyde  (cytosol)
   Genes: A1U1_RS10000 or A1U1_RS08400
   MetaNetX MNXR82812

11. D-Fructose 1-Phosphate D-Glyceraldehyde-3-Phosphate-Lyase, EC 4.1.2.13
   D-Fructose 1-phosphate ⇌ Dihydroxyacetone phosphate + D-Glyceraldehyde  (cytosol)
   Genes: (A1U1_RS09425 or A1U1_RS27730) or WP_000440775.1
   Rhea 30854; KEGG R02568; MetaNetX MNXR99460

12. Rhamnulose-1-phosphate aldolase, EC 4.1.2.19
   L-Rhamnulose 1-phosphate ⇌ Dihydroxyacetone phosphate + (S)-lactaldehyde  (cytosol)
   Genes: WP_001179746.1 or A1U1_RS04425
   MetaNetX MNXR84117

13. Triokinase, EC 2.7.1.28
   ATP + D-Glyceraldehyde → ADP + Glyceraldehyde 3-phosphate + proton  (cytosol)
   Genes: WP_000706355.1 or A1U1_RS22405
   KEGG R01059; MetaNetX MNXR104940

14. Fucokinase, EC 2.7.1.52
   ATP + L-fucose → ADP + L-Fucose 1-phosphate + proton  (cytosol)
   Genes: WP_000091263.1 or A1U1_RS13570
   MetaNetX MNXR99595

15. Hexokinase (D-Mannose:ATP), EC 2.7.1.1, 2.7.1.7
   ATP + D-Mannose → ADP + proton + D-Mannose 6-phosphate  (cytosol)
   Rhea 11031; KEGG R01326; MetaNetX MNXR95795

16. Phosphomannomutase, EC 5.4.2.8
   D-Mannose 1-phosphate ⇌ D-Mannose 6-phosphate  (cytosol)
   Genes: A1U1_RS14285 or A1U1_RS14175
   Rhea 11143; KEGG R01818; MetaNetX MNXR101729

17. mannose-1-phosphate guanylyltransferase, EC 2.7.7.13
   GTP + proton + D-Mannose 1-phosphate → GDP-alpha-D-mannose(2-) + Diphosphate  (cytosol)
   Genes: WP_016240101.1 or WP_016240101.1
   Rhea 15232; KEGG R00885; MetaNetX MNXR101375

18. GDP-D-Mannose Dehydratase, EC 4.2.1.47
   GDP-alpha-D-mannose(2-) → GDP-4-dehydro-6-deoxy-alpha-D-mannose(2-) + Water  (cytosol)
   Genes: A1U1_RS14150 or WP_000048190.1
   Rhea 23823; KEGG R00888; MetaNetX MNXR100377

19. GDP-L-Fucose Synthase, EC 1.1.1.271
   GDP-4-dehydro-6-deoxy-alpha-D-mannose(2-) + proton + Nicotinamide adenine dinucleotide phosphate - reduced → GDP-L-fucose(2-) + Nicotinamide adenine dinucleotide phosphate  (cytosol)
   Genes: A1U1_RS14155
   Rhea 18888; KEGG R05692; MetaNetX MNXR100108

20. Mannose-1-Phosphate Guanylyltransferase (GDP), EC 2.7.7.22
   GDP + proton + D-Mannose 1-phosphate → GDP-alpha-D-mannose(2-) + hydrogenphosphate  (cytosol)
   Genes: (A1U1_RS14280 or A1U1_RS14170) or (A1U1_RS14170 or A1U1_RS14280)
   Rhea 12908; KEGG R00883; MetaNetX MNXR101376

21. Alpha-galactosidase (EC 3.2.1.22)
   Water + mannotriose (beta-1,4) ⇌ D-Galactose + Melibiose  (cytosol)
   Genes: A1U1_RS03210
   MetaNetX MNXR79744

22. mannitol 1 phosphatase
   Water + D-Mannitol 1-phosphate → D-Mannitol + hydrogenphosphate  (cytosol)
   Genes: A1U1_RS19985
   MetaNetX MNXR33003

23. L-rhamnose isomerase, EC 5.3.1.14
   L-Rhamnose ⇌ L-Rhamnulose  (cytosol)
   Genes: (WP_000211496.1 or A1U1_RS04420) or (WP_000211496.1 or A1U1_RS04420)
   MetaNetX MNXR4630

24. rhamnulokinase, EC 2.7.1.5
   ATP + L-Rhamnulose → ADP + proton + L-Rhamnulose 1-phosphate  (cytosol)
   Genes: A1U1_RS04415 or WP_000144032.1
   MetaNetX MNXR4631

25. D-Sorbitol Dehydrogenase (D-Fructose Producing), EC 1.1.1.14, 1.1.1.15
   Nicotinamide adenine dinucleotide + D-glucitol → D-Fructose + proton + Nicotinamide adenine dinucleotide - reduced  (cytosol)
   Genes: WP_016240193.1
   KEGG R00875; MetaNetX MNXR104283

26. Hexokinase (D-Fructose:ATP), EC 2.7.1.1, 2.7.1.4
   ATP + D-Fructose → ADP + D-Fructose 6-phosphate + proton  (cytosol)
   KEGG R00867; MetaNetX MNXR100614

27. Ketohexokinase, EC 2.7.1.3
   ATP + D-Fructose → ADP + D-Fructose 1-phosphate + proton  (cytosol)
   Genes: A1U1_RS03895
   Rhea 18148; KEGG R00866; MetaNetX MNXR100936

28. xylose isomerase, EC 5.3.1.5
   D-glucose ⇌ D-Fructose  (cytosol)
   Genes: (WP_001149592.1 or A1U1_RS06260) or (A1U1_RS03660 or WP_000789986.1)
   MetaNetX MNXR93649

29. salicylaldehyde:NAD+ oxidoreductase
   Water + Nicotinamide adenine dinucleotide + Salicylaldehyde ⇌ 2 proton + Nicotinamide adenine dinucleotide - reduced + Salicylic acid, o-Hydroxybenzoic acid  (cytosol)
   Genes: WP_000799956.1 or WP_001289165.1 or A1U1_RS06900

30. L-sorbose 1-phosphate reductase, EC 1.1.1.-
   Nicotinamide adenine dinucleotide phosphate - reduced + L-Sorbose 1-phosphate ⇌ Nicotinamide adenine dinucleotide phosphate + D-Sorbitol 6-phosphate  (cytosol)
   Genes: WP_000853245.1
   MetaNetX MNXR59462